Glycerolipid metabolism in Mycobacterium haemophilum DSM 44634
Subsystem of KBase model GCF_000340435.2, a genome-scale metabolic model of Mycobacterium haemophilum DSM 44634. It holds 3 reactions and 11 genes.
The model file names no subsystems; reactions are grouped by the subsystem or pathway that their identifiers have in BiGG, VMH, KEGG or MetaCyc, so a group may be only a fragment of its pathway.

1. ATP:glycerol 3-phosphotransferase, EC 2.7.1.30
   ATP + Glycerol <-> ADP + H+ + Glycerol-3-phosphate  (cytosol)
   Genes: B586_RS18450

2. Glycerol:NAD+ oxidoreductase, EC 1.1.1.-, 1.1.1.1, 1.1.1.21
   NAD + Glycerol <-> NADH + H+ + D-Glyceraldehyde  (cytosol)
   Genes: B586_RS17205 and B586_RS10815 and B586_RS10645 and B586_RS11115 and B586_RS06445 and B586_RS00850

3. D-Glyceraldehyde:NAD+ oxidoreductase, EC 1.2.1.3
   H2O + NAD + D-Glyceraldehyde -> NADH + 2 H+ + Glycerate  (cytosol)
   Genes: B586_RS01365 and B586_RS00930 and B586_RS17170 and B586_RS02630